One subsystem of Lactobacillus casei UW4 (Tjmoutinho/Lactobacillus), a genome-scale metabolic model of Lacticaseibacillus casei UW4: 6 reactions and 9 genes.
The model file names no subsystems; reactions are grouped by the subsystem or pathway that their identifiers have in BiGG, VMH, KEGG or MetaCyc, so a group may be only a fragment of its pathway.

reaction | equation | compartment | EC | gene rule | PMID
ATP:6-deoxy-L-galactose 1-phosphotransferase | ATP + L-Fucose ⇌ ADP + H+ + L-Fucose 1-phosphate | cytosol | 2.7.1.52 | 1051661_._3_._peg_._1288 | -
ATP:D-fructose 1-phosphotransferase | ATP + D-Fructose ⇌ ADP + H+ + D-fructose-1-phosphate | cytosol | 2.7.1.3 | 1051661_._3_._peg_._1890 | -
ATP:D-fructose-1-phosphate 6-phosphotransferase | ATP + D-fructose-1-phosphate ⇌ ADP + H+ + D-fructose-1,6-bisphosphate | cytosol | 2.7.1.56 | ((1051661_._3_._peg_._2555 or 1051661_._3_._peg_._584) and 1051661_._3_._peg_._1288) or (1051661_._3_._peg_._2845 or 1051661_._3_._peg_._572) | -
D-Fructose 1-phosphate D-glyceraldehyde-3-phosphate-lyase | D-fructose-1-phosphate ⇌ Glycerone-phosphate + D-Glyceraldehyde | cytosol | 4.1.2.13 | 1051661_._3_._peg_._455 | -
L-Rhamnulose-1-phosphate lactaldehyde-lyase | L-Rhamnulose 1-phosphate ⇌ Glycerone-phosphate + L-Lactaldehyde | cytosol | 4.1.2.19 | 1051661_._3_._peg_._223 | -
D-Mannose 6-phosphate 1,6-phosphomutase | D-mannose-6-phosphate ⇌ D-Mannose1-phosphate | cytosol | 5.4.2.8 | 1051661_._3_._peg_._863 | -

Genes: 1051661_._3_._peg_._2555, 1051661_._3_._peg_._584, 1051661_._3_._peg_._1288, 1051661_._3_._peg_._2845, 1051661_._3_._peg_._572, 1051661_._3_._peg_._1890, 1051661_._3_._peg_._455, 1051661_._3_._peg_._223, 1051661_._3_._peg_._863

Subsystem: Fructose and mannose metabolism